Cardiolipin Biosynthesis CL(16:0/16:1(9Z)/18:0/22:1(11Z)) (PW012559)

Organism: Saccharomyces cerevisiae S288C
Source: YMDB

Proteins
Probable 1-acyl-sn-glycerol-3-phosphate acyltransferase (SLC1, YDL052C, P33333); Glycerol-3-phosphate O-acyltransferase 1 (GPT1, YBL011W, P32784); Glycerol-3-phosphate O-acyltransferase 2 (GPT2, YKR067W, P36148); Lysophospholipid acyltransferase (ALE1, YOR175C, Q08548); CDP-diacylglycerol--glycerol-3-phosphate 3-phosphatidyltransferase (PGS1, YCL004W, P25578); Phosphatidate cytidylyltransferase (CDS1, YBR029C, P38221); Cardiolipin synthase (CRD1, YDL142C, Q07560); Lipase 5 (TGL5, YOR081C, Q12043); Lipase 4 (TGL4, YKR089C, P36165); Phosphatidylglycerophosphatase GEP4, mitochondrial (GEP4, YHR100C, P38812); Taz1p (N1NWI7); Cld1p (N1P9W4); Mitochondrial distribution and morphology protein 35 (MDM35, YKL053C-A, O60200); Mitochondrial distribution and morphology protein 10 (MDM10, YAL010C, P18409); Maintenance of mitochondrial morphology protein 1 (MMM1, YLL006W, P41800); Mitochondrial distribution and morphology protein 34 (MDM34, YGL219C, P53083); Phosphatidate cytidylyltransferase, mitochondrial (TAM41, YGR046W, P53230); Protein UPS1, mitochondrial (UPS1, YLR193C, Q05776); Lysophosphatidic acid:oleoyl-CoA acyltransferase 1 (LOA1, YPR139C, Q06508); Mitochondrial distribution and morphology protein 12 (MDM12, YOL009C, Q92328)

Metabolites
Coenzyme A; Glycerol 3-phosphate; Pyrophosphate; LPA(16:0/0:0); Cytidine triphosphate; Palmityl-CoA; Dihydroxyacetone phosphate; Cytidine monophosphate; NADPH; NADP; hexadec-2-enoyl-CoA; palmitoyl-CoA; hydron; water; phosphate; PA(16:0/16:1(9Z)); PG(16:0/16:1(9Z)); CL(16:0/16:1(9Z)/18:0/22:1(11Z)); 1-MLCL(0:0/16:0/16:0/16:0); 2-MLCL(16:0/16:0/16:0/0:0); CDP-DG(16:0/16:0); CDP-DG(16:0/16:1(9Z)); PGP(16:0/16:1(9Z)); Glycerone phosphate

Reactions of these enzymes among the pathway's metabolites
1. PA(16:0/16:1(9Z)) + Hydrogen Ion + Cytidine triphosphate => Pyrophosphate + CDP-DG(16:0/16:1(9Z)); enzyme: Phosphatidate cytidylyltransferase (CDS1), Phosphatidate cytidylyltransferase, mitochondrial (TAM41)
2. CDP-DG(16:0/16:1(9Z)) + Glycerol 3-phosphate => PGP(16:0/16:1(9Z)) + Hydrogen Ion + Cytidine monophosphate; enzyme: CDP-diacylglycerol--glycerol-3-phosphate 3-phosphatidyltransferase (PGS1)
3. PGP(16:0/16:1(9Z)) + Water => Phosphate + PG(16:0/16:1(9Z)); enzyme: Phosphatidylglycerophosphatase GEP4, mitochondrial (GEP4)
4. PG(16:0/16:1(9Z)) + CDP-DG(16:0/16:0) => Cytidine monophosphate + Hydrogen Ion + CL(16:0/16:1(9Z)/18:0/22:1(11Z)); enzyme: Cardiolipin synthase (CRD1)
5. CL(16:0/16:1(9Z)/18:0/22:1(11Z)) => 1-MLCL(0:0/16:0/16:0/16:0); enzyme: Cld1p (N1P9W4)
6. 2-MLCL(16:0/16:0/16:0/0:0) => CL(16:0/16:1(9Z)/18:0/22:1(11Z)); enzyme: Taz1p (N1NWI7)